One subsystem of KBase model GCF_000829395.1, a genome-scale metabolic model of Paucilactobacillus hokkaidonensis JCM 18461: 12 reactions and 8 genes.
The model file names no subsystems; reactions are grouped by the subsystem or pathway that their identifiers have in BiGG, VMH, KEGG or MetaCyc, so a group may be only a fragment of its pathway.

1. L-Tyrosine:2-oxoglutarate aminotransferase, EC 2.6.1.1, 2.6.1.5, 2.6.1.57
   2-Oxoglutarate + L-Tyrosine <-> L-Glutamate + p-hydroxyphenylpyruvate  (cytosol)
   Genes: (LOOC260_RS00555 and LOOC260_RS09260 and LOOC260_RS03440 and LOOC260_RS03615 and LOOC260_RS00435) or LOOC260_RS09360 or LOOC260_RS10415
   KEGG R00734

2. rxn03397_c0, EC 2.1.1.201
   S-Adenosyl-L-methionine + 2-Octaprenyl-6-methoxy-1,4-benzoquinone -> S-Adenosyl-homocysteine + H+ + 2-Octaprenyl-3-methyl-6-methoxy-1,4-benzoquinone  (cytosol)
   KEGG R04990

3. 2-Octaprenyl-3-methyl-6-methoxy-1,4-benzoquinone ,NADPH2:oxygen oxidoreductase, EC 1.14.13.-
   NADPH + O2 + H+ + 2-Octaprenyl-3-methyl-6-methoxy-1,4-benzoquinone -> H2O + NADP + 2-Octaprenyl-3-methyl-5-hydroxy-6-methoxy-1,4-benzoquinone  (cytosol)
   KEGG R06146

4. 3-demethylubiquinone-9 3-o-methyltransferase, EC 2.1.1.64
   S-Adenosyl-L-methionine + 2-Octaprenyl-3-methyl-5-hydroxy-6-methoxy-1,4-benzoquinone -> S-Adenosyl-homocysteine + H+ + Ubiquinone-8  (cytosol)
   KEGG R05614

5. Chorismate hydroxymutase, EC 5.4.4.2, 5.4.99.6
   Chorismate -> Isochorismate  (cytosol)
   KEGG R01717

6. S-adenosyl-L-methionine:3-(all-trans-octaprenyl)benzene-1,2-diol 2-O-methyltransferase, EC 2.1.1.222
   S-Adenosyl-L-methionine + 2-Octaprenyl-6-hydroxyphenol -> S-Adenosyl-homocysteine + H+ + 2-Octaprenyl-6-methoxyphenol  (cytosol)
   KEGG R04988

7. (1R,6R)-6-hydroxy-2-succinylcyclohexa-2,4-diene-1-carboxylate hydrolyase (2-succinylbenzoate-forming), EC 4.2.1.113
   SHCHC -> H2O + Succinylbenzoate  (cytosol)
   KEGG R04031

8. O-Succinylbenzoate:CoA ligase (AMP-forming), EC 6.2.1.26
   ATP + CoA + Succinylbenzoate -> PPi + AMP + H+ + Succinylbenzoyl-CoA  (cytosol)
   KEGG R04030

9. O-Succinylbenzoyl-CoA 1,4-dihydroxy-2-naphthoate-lyase, EC 4.1.3.36
   Succinylbenzoyl-CoA -> CoA + 1-4-Dihydroxy-2-naphthoate  (cytosol)
   KEGG R04150

10. chorismate pyruvate-lyase (4-hydroxybenzoate-forming), EC 4.1.3.40
   Chorismate -> Pyruvate + 4-Hydroxybenzoate  (cytosol)
   KEGG R01302

11. all-trans-octaprenyl-diphosphate:4-hydroxybenzoate 3-octaprenyltransferase, EC 2.5.1.-, 2.5.1.39
   4-Hydroxybenzoate + Farnesylfarnesylgeraniol -> PPi + H+ + 3-Octaprenyl-4-hydroxybenzoate  (cytosol)
   KEGG R05615

12. 3-octaprenyl-4-hydroxybenzoate carboxy-lyase, EC 4.1.1.-
   H+ + 3-Octaprenyl-4-hydroxybenzoate -> CO2 + 2-Octaprenylphenol  (cytosol)
   Genes: LOOC260_RS03105
   KEGG R04986

Genes: LOOC260_RS00555, LOOC260_RS09260, LOOC260_RS03440, LOOC260_RS03615, LOOC260_RS00435, LOOC260_RS09360, LOOC260_RS10415, LOOC260_RS03105

Subsystem: Ubiquinone and other terpenoid-quinone biosynthesis